Cardiolipin Biosynthesis CL(14:0/16:0/16:0/20:5(5Z,8Z,11Z,14Z,17Z)) (SMP0082807, PW083825)

Organism: Caenorhabditis elegans
Category: Metabolic

Description:
Cardiolipin (CL) is an important component of the inner mitochondrial membrane where it constitutes about 20% of the total lipid composition. It is essential for the optimal function of numerous enzymes that are involved in mitochondrial energy metabolism (Wikipedia). Cardiolipin biosynthesis occurs mainly in the mitochondria, but there also exists an alternative synthesis route for CDP-diacylglycerol that takes place in the endoplasmic reticulum. This second route may supplement this pathway. All membrane-localized enzymes are coloured dark green in the image. First, dihydroxyacetone phosphate (or glycerone phosphate) from glycolysis is used by the cytosolic enzyme glycerol-3-phosphate dehydrogenase [NAD(+)] to synthesize sn-glycerol 3-phosphate. Second, the mitochondrial outer membrane enzyme glycerol-3-phosphate acyltransferase esterifies an acyl-group to the sn-1 position of sn-glycerol 3-phosphate to form 1-acyl-sn-glycerol 3-phosphate (lysophosphatidic acid or LPA). Third, the enzyme 1-acyl-sn-glycerol-3-phosphate acyltransferase converts LPA into phosphatidic acid (PA or 1,2-diacyl-sn-glycerol 3-phosphate) by esterifying an acyl-group to the sn-2 position of the glycerol backbone. PA is then transferred to the inner mitochondrial membrane to continue cardiolipin synthesis. Fourth, magnesium-dependent phosphatidate cytidylyltransferase catalyzes the conversion of PA into CDP-diacylglycerol. Fifth, CDP-diacylglycerol--glycerol-3-phosphate 3-phosphatidyltransferase synthesizes phosphatidylglycerophosphate (PGP). Sixth, phosphatidylglycerophosphatase and protein-tyrosine phosphatase dephosphorylates PGP to form phosphatidylglycerol (PG). Last, cardiolipin synthase catalyzes the synthesis of cardiolipin by transferring a phosphatidyl group from a second CDP-diacylglycerol to PG.

Reactions:
1. NADH + Dihydroxyacetone phosphate + Hydrogen Ion => NAD + Glycerol 3-phosphate; catalysed by Glycerol-3-phosphate dehydrogenase [NAD(+)], cytoplasmic (gpdh-2)
2. Tetradecanoyl-CoA + Glycerol 3-phosphate => Coenzyme A + LPA(14:0/0:0); catalysed by Probable glycerol-3-phosphate acyltransferase, mitochondrial (acl-6)
3. Palmityl-CoA + LPA(14:0/0:0) => Coenzyme A + PA(14:0/16:0); catalysed by Putative 1-acyl-sn-glycerol-3-phosphate acyltransferase acl-1 (acl-1)
4. Transport: PA(14:0/16:0) [Mitochondrial Outer Membrane] => PA(14:0/16:0) [Mitochondrial Inner Membrane]
5. Cytidine triphosphate + PA(14:0/16:0) => CDP-DG(14:0/16:0) + Pyrophosphate; catalysed by Phosphatidate cytidylyltransferase (cdgs-1); EC 2.7.7.41
6. CDP-DG(14:0/16:0) + Glycerol 3-phosphate => PGP(14:0/16:0) + Cytidine monophosphate; catalysed by CDP-diacylglycerol--glycerol-3-phosphate 3-phosphatidyltransferase (pgs-1); EC 2.7.8.5
7. PGP(14:0/16:0) + Water => PG(14:0/16:0) + Phosphate; catalysed by Uncharacterized protein (F13D11.3)
8. PG(14:0/16:0) + CDP-DG(16:0/20:5(5Z,8Z,11Z,14Z,17Z)) => Cytidine monophosphate + CL(14:0/16:0/16:0/20:5(5Z,8Z,11Z,14Z,17Z)); catalysed by Probable cardiolipin synthase (CMP-forming) (crls-1)

Linked pathways:
Glycolysis via Dihydroxyacetone phosphate

Proteins:
Probable glycerol-3-phosphate dehydrogenase 2 (gpdh-2, P34517); Probable cardiolipin synthase (CMP-forming) (crls-1, O01916); Uncharacterized protein (F13D11.3, Q19388); CDP-diacylglycerol--glycerol-3-phosphate 3-phosphatidyltransferase (pgs-1, Q9BL79); Phosphatidate cytidylyltransferase (cdgs-1, P53439); Putative 1-acyl-sn-glycerol-3-phosphate acyltransferase acl-1 (acl-1, Q93841); Probable glycerol-3-phosphate acyltransferase, mitochondrial (acl-6, Q22949)

Metabolites:
CDP-DG(14:0/16:0); CDP-DG(16:0/20:5(5Z,8Z,11Z,14Z,17Z)); CL(14:0/16:0/16:0/20:5(5Z,8Z,11Z,14Z,17Z)); Coenzyme A; Cytidine monophosphate; Cytidine triphosphate; Dihydroxyacetone phosphate; Glycerol 3-phosphate; Hydrogen Ion; LPA(14:0/0:0); NAD; NADH; PA(14:0/16:0); PG(14:0/16:0); PGP(14:0/16:0); Palmityl-CoA; Phosphate; Pyrophosphate; Tetradecanoyl-CoA; Water

References:
PMID 22409430, PMID 28978773, PMID 26121959